Nitrosomonas_0 (cgj-tang/MAMBO_MCMC_run): Phenylpropanoid biosynthesis
Organism: Nitrosomonas europaea ATCC 19718
5 reactions and 2 genes.
The model file names no subsystems; reactions are grouped by the subsystem or pathway that their identifiers have in BiGG, VMH, KEGG or MetaCyc, so a group may be only a fragment of its pathway.

1. sinapoyl aldehyde:NAD oxidoreductase, EC 1.2.1.68
   H2O + NAD + Sinapaldehyde <-> NADH + 2 H+ + Sinapate  (cytosol_0)
   Genes: fig|228410.6.peg.2147

2. sinapoyl aldehyde:NADP oxidoreductase, EC 1.2.1.68
   H2O + NADP + Sinapaldehyde <-> NADPH + 2 H+ + Sinapate  (cytosol_0)
   Genes: fig|228410.6.peg.2147

3. UDPglucose:sinapate D-glucosyltransferase, EC 2.4.1.120, 2.4.1.126
   UDP-glucose + H+ + Sinapate <-> UDP + 1-O-Sinapoyl-beta-D-glucose  (cytosol_0)
   Genes: fig|228410.6.peg.1353

4. Coniferyl aldehyde:NAD oxidoreductase, EC 1.2.1.68
   H2O + NAD + Ferulaldehyde <-> NADH + 2 H+ + Ferulate  (cytosol_0)
   Genes: fig|228410.6.peg.2147

5. Coniferyl aldehyde:NADP oxidoreductase, EC 1.2.1.68
   H2O + NADP + Ferulaldehyde <-> NADPH + 2 H+ + Ferulate  (cytosol_0)
   Genes: fig|228410.6.peg.2147